One subsystem of Model Exported from COBRA Toolbox (Omid-SH/QFCA_metabolic-network), a genome-scale metabolic model of an organism or community that the file does not name: 18 reactions.
The model file names no subsystems; reactions are grouped by the subsystem or pathway that their identifiers have in BiGG, VMH, KEGG or MetaCyc, so a group may be only a fragment of its pathway.

- ATP C10H12N5O13P3 + (R)-Glycerate → ADP C10H12N5O10P2 + H+ + D-Glycerate 2-phosphate in the cytosol. Glycerate kinase (EC 2.7.1.165, 2.7.1.31), no gene assigned.
- H2O + O2 + N-Methyltryptophan → Hydrogen peroxide + Formaldehyde + trp-L in the cytosol. N-methyltryptophan oxidase (EC 1.5.3.2), no gene assigned.
- Nicotinamide adenine dinucleotide + 3-Phospho-D-glycerate → H+ + Nicotinamide adenine dinucleotide - reduced + 3-Phosphohydroxypyruvate in the cytosol. Phosphoglycerate dehydrogenase (EC 1.1.1.95), no gene assigned.
- glu-L + 3-Phosphohydroxypyruvate → 2-Oxoglutarate + pser-L in the cytosol. Phosphoserine transaminase (EC 2.6.1.52), no gene assigned.
- H2O + pser-L → Phosphate + ser-L in the cytosol. Phosphoserine phosphatase (L-serine) (EC 3.1.3.3), no gene assigned.
- 5,6,7,8-Tetrahydrofolate + ser-L → H2O + Glycine + 5,10-Methylenetetrahydrofolate in the cytosol. GHMT2r_f (EC 2.1.2.1), no gene assigned.
- Acetyl-CoA + Glycine → Coenzyme A + L-2-Amino-3-oxobutanoate in the cytosol. GLYAT_f (EC 2.3.1.29, 2.3.1.37), no gene assigned.
- Coenzyme A + L-2-Amino-3-oxobutanoate → Acetyl-CoA + Glycine in the cytosol. GLYAT_f (EC 2.3.1.29, 2.3.1.37), no gene assigned.
- H2O + Glycine + 5,10-Methylenetetrahydrofolate → 5,6,7,8-Tetrahydrofolate + ser-L in the cytosol. GHMT2r_f (EC 2.1.2.1), no gene assigned.
- Nicotinamide adenine dinucleotide phosphate + ser-L → H+ + Nicotinamide adenine dinucleotide phosphate - reduced + 2-Aminomalonate semialdehyde in the cytosol. LSERDHr_f (EC 1.1.1.276), no gene assigned.
- H+ + Nicotinamide adenine dinucleotide phosphate - reduced + 2-Aminomalonate semialdehyde → Nicotinamide adenine dinucleotide phosphate + ser-D in the cytosol. DSERDHr_f, no gene assigned.
- Nicotinamide adenine dinucleotide phosphate + ser-D → H+ + Nicotinamide adenine dinucleotide phosphate - reduced + 2-Aminomalonate semialdehyde in the cytosol. DSERDHr_f, no gene assigned.
- H+ + Nicotinamide adenine dinucleotide phosphate - reduced + 2-Aminomalonate semialdehyde → Nicotinamide adenine dinucleotide phosphate + ser-L in the cytosol. LSERDHr_f (EC 1.1.1.276), no gene assigned.
- ser-L → Ammonium + Pyruvate in the cytosol. L-serine deaminase (EC 4.3.1.15, 4.3.1.17, 4.3.1.19), no gene assigned.
- ser-D → Ammonium + Pyruvate in the cytosol. D-serine deaminase (EC 4.3.1.18), no gene assigned.
- H2O + pser-L → Phosphate + ser-L in the periplasm. Phospho-L-serine phosphatase (periplasmic) (EC 3.1.3.3), no gene assigned.
- H2O + O2 + Sarcosine C3H7NO2 → Hydrogen peroxide + Glycine + Formaldehyde in the cytosol. Sarcosine oxidase (EC 1.5.3.1), no gene assigned.
- Nicotinamide adenine dinucleotide + thr-L → H+ + Nicotinamide adenine dinucleotide - reduced + L-2-Amino-3-oxobutanoate in the cytosol. L-threonine dehydrogenase (EC 1.1.1.103), no gene assigned.

Subsystem: Glycine and Serine Metabolism